Sulfur metabolism in Arabidopsis thaliana
Subsystem of Model Exported from COBRA Toolbox (emilpaulitz/PCM), a genome-scale metabolic model of Arabidopsis thaliana. It holds 8 reactions and 7 genes.

1. acetyl-CoA:L-serine O-acetyltransferase, EC 2.3.1.30
   [FA0705] CoA 2:0 [Acetyl coenzyme A] + Serine => CoA + O-Acetyl-L-serine  (chloroplast)
   Genes: LOC119988624

2. O3-acetyl-L-serine:hydrogen-sulfide 2-amino-2-carboxyethyltransferase;, EC 2.5.1.47
   Hydrosulfide + O-Acetyl-L-serine => Acetate + Cysteine  (chloroplast)
   Genes: LOC119981288 or LOC119996290

3. sulfite:oxygen oxidoreductase, EC 1.8.3.1
   H2O, water + O2, oxygen + Sulfite => Hydrogen peroxide + Sulfate  (chloroplast)
   Note: Imported from aragem model, gpr from Uniprot

4. 3'-phospho-5'-adenylyl sulfate 3'-phosphohydrolase, EC 3.1.3.7
   H2O, water + 3'-Phosphoadenylyl sulfate => Orthophosphate + 4 H+, proton + Adenosine 5-phosphosulfate  (chloroplast)
   Note: Imported from aragem model, gpr from Uniprot

5. ATP:adenylylsulfate 3'-phosphotransferase, EC 2.7.1.25
   Adenosine 5-triphosphate + 3 H+, proton + Adenosine 5-phosphosulfate => Adenosine 5-diphosphate + 3'-Phosphoadenylyl sulfate  (chloroplast)
   Genes: APK or APK4 or AKN2
   Note: Imported from aragem model, gpr from Uniprot

6. O4-succinyl-L-homoserine:hydrogen sulfide S-(3-amino-3-carboxypropyl)transferase;, EC 2.5.1.48
   H+, proton + Hydrosulfide + O-Succinyl-L-homoserine => Homocysteine + Succinate  (chloroplast)
   Note: Imported from aragem model, gpr from Uniprot

7. succinyl-CoA:L-homoserine O-succinyltransferase, EC 2.3.1.46
   H+, proton + Homoserine + Succinyl-CoA <=> CoA + O-Succinyl-L-homoserine  (chloroplast)
   Genes: unknown gene

8. adenylylsulfate sulfohydrolase, EC 3.6.2.1
   H2O, water + Adenosine 5-phosphosulfate => Adenosine 5-monophosphate + Sulfate + 2 H+, proton  (chloroplast)
   Genes: HIT3
   Note: Imported from aragem model, gpr from Uniprot

Genes: LOC119988624, LOC119981288, LOC119996290, APK, APK4, AKN2, HIT3